AcholeplasmataceaeBacterium.mdl (vicru93/Community-scale-metabolic-modelling-in-AD): Streptomycin biosynthesis
Organism: an organism or community that the file does not name
4 reactions and 8 genes.
The model file names no subsystems; reactions are grouped by the subsystem or pathway that their identifiers have in BiGG, VMH, KEGG or MetaCyc, so a group may be only a fragment of its pathway.

reaction | equation | compartment | EC | gene rule | PMID
rxn01675_c0: dTTP:alpha-D-glucose-1-phosphate thymidylyltransferase | Glucose-1-phosphate + TTP => PPi + dTDPglucose | cytosol | 2.7.7.24 | REF_Acholeplasmataceae_bacterium_RAST.CDS.614 and REF_Acholeplasmataceae_bacterium_RAST.CDS.614_mRNA | -
rxn01997_c0: dTDPglucose 4,6-hydro-lyase | dTDPglucose => H2O + dTDP-4-oxo-6-deoxy-D-glucose | cytosol | 4.2.1.46 | REF_Acholeplasmataceae_bacterium_RAST.CDS.615 and REF_Acholeplasmataceae_bacterium_RAST.CDS.615_mRNA | -
rxn00883_c0: 1D-myo-Inositol 3-phosphate phosphohydrolase | H2O + Inositol 3-phosphate => Phosphate + L-Inositol | cytosol | 3.1.3.25 | REF_Acholeplasmataceae_bacterium_RAST.CDS.282 and REF_Acholeplasmataceae_bacterium_RAST.CDS.282_mRNA | -
rxn00216_c0: ATP:D-glucose 6-phosphotransferase | ATP + D-Glucose <=> ADP + H+ + D-glucose-6-phosphate | cytosol | 2.7.1.1, 2.7.1.2 | REF_Acholeplasmataceae_bacterium_RAST.CDS.1638_mRNA and REF_Acholeplasmataceae_bacterium_RAST.CDS.1638 | -